Pathway: Biosynthesis of secondary metabolites - Pantoea eucrina (part 2 of 3)
KEGG pathway per01110
Organism: Pantoea eucrina (Prokaryotes > Bacteria > Enterobacteria > Pantoea)
The steps and any description are KEGG's general ones. This genome's genes are matched to them by orthology.

## Leucine biosynthesis, 2-oxoisovalerate => 2-oxoisocaproate (module M00432, complete in this genome)
Step 3: (2R,3S)-3-Isopropylmalate => 4-Methyl-2-oxopentanoate. (2R,3S)-3-Isopropylmalate + NAD+ <=> (2S)-2-Isopropyl-3-oxosuccinate + NADH + H+ (R04426, EC 1.1.1.85). Catalysed by 3-isopropylmalate dehydrogenase: leuB (LAC65_02510). Then: 4-Methyl-2-oxopentanoate + CO2 <=> (2S)-2-Isopropyl-3-oxosuccinate (R01652). Non-enzymatic.

## dTDP-L-Rha biosynthesis, Glc-1P => dTDP-L-Rha (module M00793, complete in this genome)
Step 1: D-Glucose 1-phosphate <=> dTDP-glucose. dTTP + D-Glucose 1-phosphate <=> Diphosphate + dTDP-glucose (R02328, EC 2.7.7.24). Catalysed by glucose-1-phosphate thymidylyltransferase: rfbA (LAC65_00400), rfbA (LAC65_09920).
Step 2: dTDP-glucose <=> dTDP-4-oxo-6-deoxy-D-glucose. dTDP-glucose <=> dTDP-4-oxo-6-deoxy-D-glucose + H2O (R06513, EC 4.2.1.46). Catalysed by dTDP-glucose 4,6-dehydratase: rfbB (LAC65_00395), rfbB (LAC65_09930).
Step 3: dTDP-4-oxo-6-deoxy-D-glucose <=> dTDP-4-dehydro-beta-L-rhamnose (R06514, EC 5.1.3.13). Catalysed by dTDP-4-dehydrorhamnose 3,5-epimerase: rfbC (LAC65_09915).
Step 4: dTDP-4-dehydro-beta-L-rhamnose <=> dTDP-L-rhamnose. dTDP-L-rhamnose + NADP+ <=> dTDP-4-dehydro-beta-L-rhamnose + NADPH + H+ (R02777, EC 1.1.1.133). Catalysed by dTDP-4-dehydrorhamnose reductase: rfbD (LAC65_09925).

## Zeaxanthin biosynthesis, lycopene => beta-carotene => zeaxanthin (module M01045, complete in this genome)
Step 1: Lycopene <=> gamma-Carotene (R05341, EC 5.5.1.19). Catalysed by lycopene beta-cyclase: crtY (LAC65_17625).
Step 2: gamma-Carotene <=> beta-Carotene (R03824, EC 5.5.1.19). Catalysed by lycopene beta-cyclase: crtY.
Step 3: beta-Carotene <=> beta-Cryptoxanthin. beta-Carotene + 2 Reduced ferredoxin + H+ + Oxygen <=> beta-Cryptoxanthin + 2 Oxidized ferredoxin + H2O (R07558, EC 1.14.15.24). Catalysed by beta-carotene 3-hydroxylase: LAC65_17640.
Step 4: beta-Cryptoxanthin <=> Zeaxanthin. beta-Cryptoxanthin + 2 Reduced ferredoxin + H+ + Oxygen <=> Zeaxanthin + 2 Oxidized ferredoxin + H2O (R07559, EC 1.14.15.24). Catalysed by beta-carotene 3-hydroxylase: LAC65_17640.

## Phenylalanine biosynthesis, chorismate => phenylpyruvate => phenylalanine (module M00024, complete in this genome)
Step 1: Chorismate <=> Prephenate (R01715, EC 5.4.99.5). Catalysed by chorismate mutase / prephenate dehydratase: pheA (LAC65_12355); chorismate mutase / prephenate dehydrogenase: tyrA (LAC65_12360).
Step 2: Prephenate <=> Phenylpyruvate. Prephenate <=> Phenylpyruvate + H2O + CO2 (R01373, EC 4.2.1.51, 4.2.1.91). Catalysed by cyclohexadienyl dehydratase: LAC65_13495; chorismate mutase / prephenate dehydratase: pheA.
Step 3: Phenylpyruvate <=> L-Phenylalanine. L-Phenylalanine + 2-Oxoglutarate <=> Phenylpyruvate + L-Glutamate (R00694, EC 2.6.1.1, 2.6.1.57, 2.6.1.9). Catalysed by aspartate aminotransferase: LAC65_05540; histidinol-phosphate aminotransferase: hisC; aromatic-amino-acid transaminase: LAC65_01190.

## C10-C20 isoprenoid biosynthesis, bacteria (module M00364, complete in this genome)
Step 1: Dimethylallyl diphosphate + Isopentenyl diphosphate <=> Geranyl diphosphate. Dimethylallyl diphosphate + Isopentenyl diphosphate <=> Diphosphate + Geranyl diphosphate (R01658, EC 2.5.1.1). Catalysed by farnesyl diphosphate synthase: ispA (LAC65_03740); geranylgeranyl diphosphate synthase, type II: LAC65_17615.
Step 2: Geranyl diphosphate + Isopentenyl diphosphate <=> trans,trans-Farnesyl diphosphate. Geranyl diphosphate + Isopentenyl diphosphate <=> Diphosphate + trans,trans-Farnesyl diphosphate (R02003, EC 2.5.1.10). Catalysed by farnesyl diphosphate synthase: ispA; geranylgeranyl diphosphate synthase, type II: LAC65_17615.
Step 3: trans,trans-Farnesyl diphosphate + Isopentenyl diphosphate <=> Geranylgeranyl diphosphate. trans,trans-Farnesyl diphosphate + Isopentenyl diphosphate <=> Diphosphate + Geranylgeranyl diphosphate (R02061, EC 2.5.1.29). Catalysed by geranylgeranyl diphosphate synthase, type II: LAC65_17615.

## Lysine biosynthesis, DAP aminotransferase pathway, aspartate => lysine (module M00527, partly present)
Step 1: L-Aspartate <=> 4-Phospho-L-aspartate. Reaction R00480 (lysC, thrA, LAC65_15400), as in step 1 of module M00018.
Step 2: 4-Phospho-L-aspartate <=> L-Aspartate 4-semialdehyde. Reaction R02291 (asd), as in step 2 of module M00018.
Step 3: L-Aspartate 4-semialdehyde <=> (2S,4S)-4-Hydroxy-2,3,4,5-tetrahydrodipicolinate. L-Aspartate 4-semialdehyde + Pyruvate <=> (2S,4S)-4-Hydroxy-2,3,4,5-tetrahydrodipicolinate + H2O (R10147, EC 4.3.3.7). Catalysed by 4-hydroxy-tetrahydrodipicolinate synthase: dapA (LAC65_11710).
Step 4: (2S,4S)-4-Hydroxy-2,3,4,5-tetrahydrodipicolinate <=> 2,3,4,5-Tetrahydrodipicolinate. 2,3,4,5-Tetrahydrodipicolinate + NAD+ + H2O <=> (2S,4S)-4-Hydroxy-2,3,4,5-tetrahydrodipicolinate + NADH + H+ (R04198, EC 1.17.1.8). Catalysed by 4-hydroxy-tetrahydrodipicolinate reductase: dapB (LAC65_02395). Alternatively: 2,3,4,5-Tetrahydrodipicolinate + NADP+ + H2O <=> (2S,4S)-4-Hydroxy-2,3,4,5-tetrahydrodipicolinate + NADPH + H+ (R04199, EC 1.17.1.8). Catalysed by 4-hydroxy-tetrahydrodipicolinate reductase: dapB.
Step 5: 2,3,4,5-Tetrahydrodipicolinate <=> LL-2,6-Diaminoheptanedioate. Reaction R07613. No gene is listed for this step.
Step 6: LL-2,6-Diaminoheptanedioate <=> meso-2,6-Diaminoheptanedioate (R02735, EC 5.1.1.7). Catalysed by diaminopimelate epimerase: dapF (LAC65_00485).
Step 7: meso-2,6-Diaminoheptanedioate <=> L-Lysine. meso-2,6-Diaminoheptanedioate <=> L-Lysine + CO2 (R00451, EC 4.1.1.20). Catalysed by diaminopimelate decarboxylase: lysA (LAC65_12875).

## Tryptophan biosynthesis, chorismate => tryptophan (module M00023, partly present)
Step 1: Chorismate <=> Anthranilate. Chorismate + Ammonia <=> Anthranilate + Pyruvate + H2O (R00985, EC 4.1.3.27). Catalysed by anthranilate synthase component I: LAC65_08135. Alternatively: Chorismate + L-Glutamine <=> Anthranilate + Pyruvate + L-Glutamate (R00986, EC 4.1.3.27). Catalysed by anthranilate synthase component I: LAC65_08135.
Step 2: Anthranilate <=> N-(5-Phospho-D-ribosyl)anthranilate. Reaction R01073. No gene is listed for this step.
Step 3: N-(5-Phospho-D-ribosyl)anthranilate <=> 1-(2-Carboxyphenylamino)-1-deoxy-D-ribulose 5-phosphate (R03509, EC 5.3.1.24). Catalysed by indole-3-glycerol phosphate synthase / phosphoribosylanthranilate isomerase: trpCF (LAC65_08145).
Step 4: 1-(2-Carboxyphenylamino)-1-deoxy-D-ribulose 5-phosphate <=> Indoleglycerol phosphate. 1-(2-Carboxyphenylamino)-1-deoxy-D-ribulose 5-phosphate <=> Indoleglycerol phosphate + CO2 + H2O (R03508, EC 4.1.1.48). Catalysed by indole-3-glycerol phosphate synthase / phosphoribosylanthranilate isomerase: trpCF.
Step 5: Indoleglycerol phosphate <=> L-Tryptophan. L-Serine + Indoleglycerol phosphate <=> L-Tryptophan + D-Glyceraldehyde 3-phosphate + H2O (R02722, EC 4.2.1.20). Catalysed by tryptophan synthase alpha chain: trpA (LAC65_08155); tryptophan synthase beta chain: trpB (LAC65_08150).

## Ornithine-ammonia cycle (module M00978, partly present)
Step 1: Ammonia <=> L-Glutamine. ATP + L-Glutamate + Ammonia <=> ADP + Orthophosphate + L-Glutamine (R00253, EC 6.3.1.2). Catalysed by glutamine synthetase: glnA (LAC65_15805).
Step 2: L-Glutamine <=> Carbamoyl phosphate. 2 ATP + L-Glutamine + HCO3- + H2O <=> 2 ADP + Orthophosphate + L-Glutamate + Carbamoyl phosphate (R00575, EC 6.3.5.5). Catalysed by carbamoyl-phosphate synthase large subunit: carB (LAC65_02405); carbamoyl-phosphate synthase small subunit: carA (LAC65_02400).
Step 3: Carbamoyl phosphate <=> L-Citrulline. Carbamoyl phosphate + L-Ornithine <=> Orthophosphate + L-Citrulline (R01398, EC 2.1.3.3). Catalysed by ornithine carbamoyltransferase: argF (LAC65_01845).
Step 4: L-Citrulline <=> N-(L-Arginino)succinate. ATP + L-Citrulline + L-Aspartate <=> AMP + Diphosphate + N-(L-Arginino)succinate (R01954, EC 6.3.4.5). Catalysed by argininosuccinate synthase: LAC65_15375.
Step 5: N-(L-Arginino)succinate <=> L-Arginine. N-(L-Arginino)succinate <=> Fumarate + L-Arginine (R01086, EC 4.3.2.1). Catalysed by argininosuccinate lyase: argH (LAC65_15370).
Step 6: L-Arginine <=> CO2 + Ammonia. Reaction R13308. No gene is listed for this step.

## Lutein biosynthesis, plants, lycopene => lutein (module M01040, partly present)
Step 1: Lycopene <=> delta-Carotene. Reaction R06963. No gene is listed for this step.
Step 2: delta-Carotene <=> alpha-Carotene (R06962, EC 5.5.1.19). Catalysed by lycopene beta-cyclase: crtY.
Step 3: alpha-Carotene <=> Zeinoxanthin. alpha-Carotene + 2 Reduced ferredoxin + H+ + Oxygen <=> Zeinoxanthin + 2 Oxidized ferredoxin + H2O (R07530, EC 1.14.15.24). Catalysed by beta-carotene 3-hydroxylase: LAC65_17640.
Step 4: Zeinoxanthin <=> Lutein. Reaction R07531. No gene is listed for this step.

## Further reactions
3-Oxo-OPC8-CoA <=> OPC6-CoA. OPC6-CoA + Acetyl-CoA <=> CoA + 3-Oxo-OPC8-CoA (R07891, EC 2.3.1.16). Catalysed by acetyl-CoA acyltransferase: fadA (LAC65_00650), fadI (LAC65_10800).
3-Oxo-OPC6-CoA <=> OPC4-CoA. OPC4-CoA + Acetyl-CoA <=> CoA + 3-Oxo-OPC6-CoA (R07895, EC 2.3.1.16). Catalysed by acetyl-CoA acyltransferase: fadA, fadI.
3-Oxo-OPC4-CoA <=> (+)-7-Isojasmonic acid CoA. (+)-7-Isojasmonic acid CoA + Acetyl-CoA <=> CoA + 3-Oxo-OPC4-CoA (R07899, EC 2.3.1.16). Catalysed by acetyl-CoA acyltransferase: fadA, fadI.
Acetyl-CoA <=> Acetoacetyl-CoA. 2 Acetyl-CoA <=> CoA + Acetoacetyl-CoA (R00238, EC 2.3.1.16). Catalysed by acetyl-CoA acyltransferase: fadA, fadI.
trans-Anhydromevalonate 5-phosphate <=> Isopentenyl phosphate. trans-Anhydromevalonate 5-phosphate <=> Isopentenyl phosphate + CO2 (R12895, EC 4.1.1.126). Catalysed by flavin prenyltransferase: LAC65_10640.
2-Phosphoglycolate <=> Glycolate. 2-Phosphoglycolate + H2O <=> Glycolate + Orthophosphate (R01334, EC 3.1.3.18). Catalysed by phosphoglycolate phosphatase: LAC65_14795.
Hydrogen peroxide <=> Oxygen. 2 Hydrogen peroxide <=> Oxygen + 2 H2O (R00009, EC 1.11.1.6). Catalysed by catalase: LAC65_07330.
Glycine <=> L-Serine. 5,10-Methylenetetrahydrofolate + Glycine + H2O <=> Tetrahydrofolate + L-Serine (R00945, EC 2.1.2.1). Catalysed by glycine hydroxymethyltransferase: LAC65_09565, LAC65_11965.
Hydroxypyruvate <=> D-Glycerate. D-Glycerate + NAD+ <=> Hydroxypyruvate + NADH + H+ (R01388, EC 1.1.1.29, 1.1.1.81). Catalysed by glycerate dehydrogenase: LAC65_17655; glyoxylate/hydroxypyruvate/2-ketogluconate reductase: ghrB (LAC65_00080); glyoxylate/hydroxypyruvate reductase: ghrA (LAC65_06385).
Hydroxypyruvate <=> D-Glycerate. D-Glycerate + NADP+ <=> Hydroxypyruvate + NADPH + H+ (R01392, EC 1.1.1.79, 1.1.1.81). Catalysed by glyoxylate/hydroxypyruvate/2-ketogluconate reductase: ghrB; glyoxylate/hydroxypyruvate reductase: ghrA.
Glycine <=> Ammonia. Glycine + Tetrahydrofolate + NAD+ <=> 5,10-Methylenetetrahydrofolate + Ammonia + CO2 + NADH + H+ (R01221, EC 1.4.1.27). Catalysed by glycine cleavage system P protein (glycine dehydrogenase): gcvP (LAC65_12960); dihydrolipoyl dehydrogenase: lpdA (LAC65_02710); glycine cleavage system T protein (aminomethyltransferase): gcvT (LAC65_12970); glycine cleavage system H protein: gcvH (LAC65_12965).
Demethylmenaquinol <=> Menaquinol. Demethylmenaquinol + S-Adenosyl-L-methionine <=> Menaquinol + S-Adenosyl-L-homocysteine (R09736, EC 2.1.1.163). Catalysed by demethylmenaquinone methyltransferase / 2-methoxy-6-polyprenyl-1,4-benzoquinol methylase: ubiE.
3,4-Dihydroxy-L-phenylalanine <=> 4,5-seco-Dopa. 3,4-Dihydroxy-L-phenylalanine + Oxygen <=> 4,5-seco-Dopa (R08836, EC 1.13.11.-). Catalysed by 4,5-DOPA dioxygenase extradiol: ygiD (LAC65_13555).
D-Fructose 6-phosphate <=> D-Mannose 6-phosphate. D-Mannose 6-phosphate <=> D-Fructose 6-phosphate (R00772, EC 5.3.1.8). Catalysed by mannose-6-phosphate isomerase: manA (LAC65_07145).
Anthraniloyl-CoA <=> 2-Methylquinolin-4-ol. Anthraniloyl-CoA + 2 Malonyl-CoA <=> 2-Methylquinolin-4-ol + 3 CO2 + 3 CoA (R12049, EC 2.3.1.-). Catalysed by acyl carrier protein: acpP (LAC65_06140).
Indoleglycerol phosphate <=> Indole. Indoleglycerol phosphate <=> Indole + D-Glyceraldehyde 3-phosphate (R02340, EC 4.2.1.20). Catalysed by tryptophan synthase alpha chain: trpA; tryptophan synthase beta chain: trpB.
L-Methionine <=> S-Adenosyl-L-methionine. Orthophosphate + Diphosphate + S-Adenosyl-L-methionine <=> ATP + L-Methionine + H2O (R00177, EC 2.5.1.6). Catalysed by S-adenosylmethionine synthetase: metK (LAC65_13120).
L-Serine <=> O-Acetyl-L-serine. L-Serine + Acetyl-CoA <=> O-Acetyl-L-serine + CoA (R00586, EC 2.3.1.30). Catalysed by serine O-acetyltransferase: cysE (LAC65_15530).
Canthaxanthin <=> Phoenicoxanthin. Canthaxanthin + 2 Reduced ferredoxin + H+ + Oxygen <=> Phoenicoxanthin + 2 Oxidized ferredoxin + H2O (R07568, EC 1.14.15.24). Catalysed by beta-carotene 3-hydroxylase: LAC65_17640.
Phoenicoxanthin <=> Astaxanthin. Phoenicoxanthin + 2 Reduced ferredoxin + H+ + Oxygen <=> Astaxanthin + 2 Oxidized ferredoxin + H2O (R07572, EC 1.14.15.24). Catalysed by beta-carotene 3-hydroxylase: LAC65_17640.
Prephenate <=> L-Arogenate. Oxaloacetate + L-Arogenate <=> L-Aspartate + Prephenate (R01731, EC 2.6.1.57). Catalysed by aromatic-amino-acid transaminase: LAC65_01190.
L-Arogenate <=> L-Phenylalanine. L-Arogenate <=> L-Phenylalanine + H2O + CO2 (R00691, EC 4.2.1.51, 4.2.1.91). Catalysed by cyclohexadienyl dehydratase: LAC65_13495; chorismate mutase / prephenate dehydratase: pheA.
L-Lysine <=> Cadaverine. L-Lysine <=> Cadaverine + CO2 (R00462, EC 4.1.1.18). Catalysed by lysine decarboxylase: LAC65_02975; lysine decarboxylase: LAC65_17225.
Cadaverine => N-Hydroxycadaverine. Cadaverine + FADH2 + Oxygen <=> N-Hydroxycadaverine + FAD + H2O (R13598, EC 1.14.13.-). Catalysed by putrescine/cadaverine/1,3-diaminopropane N-hydroxylase: LAC65_17220.
L-Glutamate + L-Cysteine => gamma-L-Glutamyl-L-cysteine. ATP + L-Glutamate + L-Cysteine <=> ADP + Orthophosphate + gamma-L-Glutamyl-L-cysteine (R00894, EC 6.3.2.2). Catalysed by glutamate---cysteine ligase: gshA (LAC65_12410).
trans,trans-Farnesyl diphosphate <=> di-trans,poly-cis-Undecaprenyl diphosphate. trans,trans-Farnesyl diphosphate + 8 Isopentenyl diphosphate <=> di-trans,poly-cis-Undecaprenyl diphosphate + 8 Diphosphate (R06447, EC 2.5.1.31). Catalysed by undecaprenyl diphosphate synthase: ispU (LAC65_02915).
trans,trans-Farnesyl diphosphate <=> all-trans-Octaprenyl diphosphate. trans,trans-Farnesyl diphosphate + 5 Isopentenyl diphosphate <=> all-trans-Octaprenyl diphosphate + 5 Diphosphate (R09248, EC 2.5.1.90). Catalysed by octaprenyl-diphosphate synthase: ispB (LAC65_01665).
Acyl-carrier protein + Malonyl-CoA <=> Malonyl-[acyl-carrier protein]. Malonyl-CoA + Acyl-carrier protein <=> CoA + Malonyl-[acyl-carrier protein] (R01626, EC 2.3.1.39). Catalysed by [acyl-carrier-protein] S-malonyltransferase: fabD (LAC65_06130).
Acetyl-CoA <=> Malonyl-CoA. ATP + Acetyl-CoA + HCO3- <=> ADP + Orthophosphate + Malonyl-CoA (R00742, EC 6.4.1.2). Catalysed by acetyl-CoA carboxylase, biotin carboxylase subunit: accC (LAC65_14320); acetyl-CoA carboxylase carboxyl transferase subunit alpha: accA (LAC65_02970); acetyl-CoA carboxylase carboxyl transferase subunit beta: accD (LAC65_10665); acetyl-CoA carboxylase biotin carboxyl carrier protein: accB (LAC65_14315).
Acetate <=> Acetyl-CoA. ATP + Acetate + CoA <=> AMP + Diphosphate + Acetyl-CoA (R00235, EC 6.2.1.1). Catalysed by acetyl-CoA synthetase: acs (LAC65_01305).
Propanoyl-CoA + Acetyl-CoA <=> 2-Methylacetoacetyl-CoA. Propanoyl-CoA + Acetyl-CoA <=> CoA + 2-Methylacetoacetyl-CoA (R00927, EC 2.3.1.16). Catalysed by acetyl-CoA acyltransferase: fadA, fadI.
cis-beta-D-Glucosyl-2-hydroxycinnamate <=> cis-2-Hydroxycinnamate. cis-beta-D-Glucosyl-2-hydroxycinnamate + H2O <=> cis-2-Hydroxycinnamate + D-Glucose (R04998, EC 3.2.1.21). Catalysed by beta-glucosidase: bglX (LAC65_04955).
Acetaldehyde <=> Acetate. Acetaldehyde + NADP+ + H2O <=> Acetate + NADPH + H+ (R00711, EC 1.2.1.-). Catalysed by aldehyde dehydrogenase: LAC65_06415.
Malonyl-CoA <=> Dodecanoyl-[acyl-carrier protein]. Malonyl-CoA + Acetyl-CoA <=> Dodecanoyl-[acyl-carrier protein] (R11671). Catalysed by 3-oxoacyl-[acyl-carrier protein] reductase: fabG (LAC65_06135); enoyl-[acyl-carrier protein] reductase I: fabI (LAC65_07945); [acyl-carrier-protein] S-malonyltransferase: fabD.
L-Aspartate <=> Oxaloacetate. L-Aspartate + 2-Oxoglutarate <=> Oxaloacetate + L-Glutamate (R00355, EC 2.6.1.1). Catalysed by aspartate aminotransferase: LAC65_05540.
Oxaloacetate <=> Phosphoenolpyruvate. ATP + Oxaloacetate <=> ADP + Phosphoenolpyruvate + CO2 (R00341, EC 4.1.1.49). Catalysed by phosphoenolpyruvate carboxykinase (ATP): pckA (LAC65_14875).
Pyruvate <=> Phosphoenolpyruvate. ATP + Pyruvate + H2O <=> AMP + Phosphoenolpyruvate + Orthophosphate (R00199, EC 2.7.9.2). Catalysed by pyruvate, water dikinase: ppsA (LAC65_06785).
Pyruvate <=> Phosphoenolpyruvate. ATP + Pyruvate <=> ADP + Phosphoenolpyruvate (R00200, EC 2.7.1.40). Catalysed by pyruvate kinase: pykF (LAC65_06850), pyk (LAC65_08675).
Pyruvate <=> Acetyl-CoA. Pyruvate + CoA + NAD+ <=> Acetyl-CoA + CO2 + NADH + H+ (R00209, EC 1.2.1.104). Catalysed by pyruvate dehydrogenase E1 component: aceE (LAC65_02700); dihydrolipoyl dehydrogenase: lpdA; pyruvate dehydrogenase E2 component (dihydrolipoyllysine-residue acetyltransferase): aceF (LAC65_02705).
4-Coumarate <=> 4-Hydroxystyrene. 4-Coumarate <=> 4-Hydroxystyrene + CO2 (R02952, EC 4.1.1.102). Catalysed by flavin prenyltransferase: LAC65_10640.
Sinapyl alcohol <=> Syringyl lignin (R03919, EC 1.11.1.21). Catalysed by catalase-peroxidase: katG (LAC65_03195).
L-Tyrosine <=> 3-(4-Hydroxyphenyl)pyruvate. L-Tyrosine + 2-Oxoglutarate <=> 3-(4-Hydroxyphenyl)pyruvate + L-Glutamate (R00734, EC 2.6.1.1, 2.6.1.57, 2.6.1.9). Catalysed by aspartate aminotransferase: LAC65_05540; histidinol-phosphate aminotransferase: hisC; aromatic-amino-acid transaminase: LAC65_01190.
Coniferyl alcohol <=> Guaiacyl lignin (R02596, EC 1.11.1.21). Catalysed by catalase-peroxidase: katG.
4-Coumaryl alcohol <=> p-Hydroxyphenyl lignin (R04007, EC 1.11.1.21). Catalysed by catalase-peroxidase: katG.
all-trans-Neurosporene <=> beta-Zeacarotene (R04801, EC 5.5.1.19). Catalysed by lycopene beta-cyclase: crtY.
Dimethylallyl diphosphate <=> tRNA containing 6-isopentenyladenosine. Dimethylallyl diphosphate + tRNA adenine <=> Diphosphate + tRNA containing 6-isopentenyladenosine (R01122, EC 2.5.1.75). Catalysed by tRNA dimethylallyltransferase: miaA (LAC65_14150).
Dimethylallyl diphosphate <=> 1-Hydroxy-2-methyl-2-butenyl 4-diphosphate. Dimethylallyl diphosphate + 2 Oxidized ferredoxin + H2O <=> 1-Hydroxy-2-methyl-2-butenyl 4-diphosphate + 2 Reduced ferredoxin + 2 H+ (R08210, EC 1.17.7.4). Catalysed by 4-hydroxy-3-methylbut-2-en-1-yl diphosphate reductase: ispH.
Menaquinone <=> Menaquinol. Menaquinone + H+ + NADH <=> Menaquinol + NAD+ (R02964, EC 1.6.5.2). Catalysed by NAD(P)H dehydrogenase (quinone): wrbA (LAC65_05755).
Phylloquinol <=> Phylloquinone. Phylloquinone + NADH + H+ <=> Phylloquinol + NAD+ (R03816, EC 1.6.5.2). Catalysed by NAD(P)H dehydrogenase (quinone): wrbA.
(S)-2-Acetolactate <=> (R)-Acetoin. (S)-2-Acetolactate <=> (R)-Acetoin + CO2 (R02948, EC 4.1.1.5). Catalysed by acetolactate decarboxylase: budA (LAC65_16305).
Diacetyl <=> (S)-Acetoin. Diacetyl + NADH + H+ <=> (S)-Acetoin + NAD+ (R09078, EC 1.1.1.304). Catalysed by meso-butanediol dehydrogenase / (S,S)-butanediol dehydrogenase / diacetyl reductase: LAC65_18050.
L-Valine <=> 3-Methyl-2-oxobutanoic acid. L-Valine + Pyruvate <=> 3-Methyl-2-oxobutanoic acid + L-Alanine (R01215, EC 2.6.1.66). Catalysed by valine--pyruvate aminotransferase: LAC65_00075; alanine-synthesizing transaminase: LAC65_10550.
2-Oxoglutarate <=> Succinyl-CoA. 2-Oxoglutarate + CoA + NAD+ <=> Succinyl-CoA + CO2 + NADH + H+ (R08549, EC 1.2.1.105). Catalysed by 2-oxoglutarate dehydrogenase E1 component: sucA (LAC65_04615); dihydrolipoyl dehydrogenase: lpdA; 2-oxoglutarate dehydrogenase E2 component (dihydrolipoamide succinyltransferase): odhB (LAC65_04620).
L-Glutamate <=> 2-Oxoglutarate. 2 L-Glutamate + NADP+ <=> L-Glutamine + 2-Oxoglutarate + NADPH + H+ (R00114, EC 1.4.1.13). Catalysed by glutamate synthase (NADPH) large chain: LAC65_01555.
L-Glutamate <=> L-Glutamyl 5-phosphate. ATP + L-Glutamate <=> ADP + L-Glutamyl 5-phosphate (R00239, EC 2.7.2.11). Catalysed by glutamate 5-kinase: proB (LAC65_03300).
L-Glutamate <=> N-Acetyl-L-glutamate. Acetyl-CoA + L-Glutamate <=> CoA + N-Acetyl-L-glutamate (R00259, EC 2.3.1.1). Catalysed by amino-acid N-acetyltransferase: argA (LAC65_12765).
N-Acetyl-L-glutamate <=> N-Acetyl-L-glutamate 5-phosphate. ATP + N-Acetyl-L-glutamate <=> ADP + N-Acetyl-L-glutamate 5-phosphate (R02649, EC 2.7.2.8). Catalysed by acetylglutamate kinase: argB (LAC65_15380).
L-Glutamate + L-Aspartate 4-semialdehyde <=> 2-Oxoglutarate + L-2,4-Diaminobutanoate (R06977, EC 2.6.1.76). Catalysed by diaminobutyrate-2-oxoglutarate transaminase: LAC65_16965.
Links L-2,4-Diaminobutanoate and 1,3-Diaminopropane. L-2,4-Diaminobutanoate <=> 1,3-Diaminopropane + CO2 (R07650, EC 4.1.1.86). Catalysed by L-2,4-diaminobutyrate decarboxylase: LAC65_16960.
Uroporphyrinogen I <=> Coproporphyrinogen I. Uroporphyrinogen I <=> Coproporphyrinogen I + 4 CO2 (R04972, EC 4.1.1.37). Catalysed by uroporphyrinogen decarboxylase: hemE.
Heme <=> Heme O. Heme + H2O + trans,trans-Farnesyl diphosphate <=> Heme O + Diphosphate (R07411, EC 2.5.1.141). Catalysed by heme o synthase: cyoE (LAC65_03775).
3-Phospho-D-glycerate <=> 3-Phospho-D-glyceroyl phosphate. ATP + 3-Phospho-D-glycerate <=> ADP + 3-Phospho-D-glyceroyl phosphate (R01512, EC 2.7.2.3). Catalysed by phosphoglycerate kinase: pgk (LAC65_13055).
3-Phospho-D-glycerate <=> 3-Phosphonooxypyruvate. 3-Phospho-D-glycerate + NAD+ <=> 3-Phosphonooxypyruvate + NADH + H+ (R01513, EC 1.1.1.95). Catalysed by D-3-phosphoglycerate dehydrogenase / 2-oxoglutarate reductase: serA (LAC65_13010).
L-Serine <=> Pyruvate. L-Serine <=> Pyruvate + Ammonia (R00220, EC 4.3.1.17, 4.3.1.19). Catalysed by L-serine dehydratase: LAC65_08505, LAC65_09560; threonine dehydratase: ilvA (LAC65_15255).
L-Serine <=> O-Phospho-L-serine. O-Phospho-L-serine + H2O <=> L-Serine + Orthophosphate (R00582, EC 3.1.3.3). Catalysed by phosphoserine phosphatase: serB (LAC65_02240).
O-Phospho-L-serine <=> 3-Phosphonooxypyruvate. O-Phospho-L-serine + 2-Oxoglutarate <=> 3-Phosphonooxypyruvate + L-Glutamate (R04173, EC 2.6.1.52). Catalysed by phosphoserine aminotransferase: serC (LAC65_05450).
L-Cystathionine <=> L-Homocysteine. L-Cystathionine + H2O <=> L-Homocysteine + Ammonia + Pyruvate (R01286, EC 4.4.1.13). Catalysed by cysteine-S-conjugate beta-lyase: metC (LAC65_13460); cysteine-S-conjugate beta-lyase: LAC65_08765.
2-(2'-Methylthio)ethylmalic acid <=> 3-(2'-Methylthio)ethylmalic acid (R08620, EC 4.2.1.170). Catalysed by 3-isopropylmalate/(R)-2-methylmalate dehydratase large subunit: leuC.
2-Oxo-5-methylthiopentanoic acid <=> Homomethionine. 2-Oxo-5-methylthiopentanoic acid + L-Amino acid <=> Homomethionine + 2-Oxo acid (R08622, EC 2.6.1.-). Catalysed by branched-chain amino acid aminotransferase: LAC65_15265.
L-Homocysteine <=> L-Methionine. 5-Methyltetrahydropteroyltri-L-glutamate + L-Homocysteine <=> Tetrahydropteroyltri-L-glutamate + L-Methionine (R04405, EC 2.1.1.14). Catalysed by 5-methyltetrahydropteroyltriglutamate--homocysteine methyltransferase: LAC65_18095.
L-Homocysteine <=> L-Methionine. S-Methyl-L-methionine + L-Homocysteine <=> 2 L-Methionine (R11063, EC 2.1.1.10). Catalysed by homocysteine S-methyltransferase: mmuM (LAC65_12205).
D-Glycerate <=> 2-Phospho-D-glycerate. D-Glycerate + ATP <=> 2-Phospho-D-glycerate + ADP (R08572, EC 2.7.1.165). Catalysed by glycerate 2-kinase: LAC65_12635.
2-Phospho-D-glycerate <=> Phosphoenolpyruvate. 2-Phospho-D-glycerate <=> Phosphoenolpyruvate + H2O (R00658, EC 4.2.1.11). Catalysed by enolase 1/2/3: eno (LAC65_12605).
2-Phospho-D-glycerate <=> 3-Phospho-D-glycerate (R01518, EC 5.4.2.11). Catalysed by 2,3-bisphosphoglycerate-dependent phosphoglycerate mutase: gpmA (LAC65_04745); 2,3-bisphosphoglycerate-dependent phosphoglycerate mutase: gpmB (LAC65_02280).
Ammonia <=> L-Glutamine. L-Glutamine + H2O <=> L-Glutamate + Ammonia (R00256, EC 3.5.1.2, 6.3.5.5). Catalysed by glutaminase: glsB (LAC65_17650); carbamoyl-phosphate synthase large subunit: carB; carbamoyl-phosphate synthase small subunit: carA.
L-Proline <=> (S)-1-Pyrroline-5-carboxylate. L-Proline + NAD+ <=> (S)-1-Pyrroline-5-carboxylate + NADH + H+ (R01248, EC 1.5.1.2). Catalysed by pyrroline-5-carboxylate reductase: proC (LAC65_03565).
L-Proline <=> (S)-1-Pyrroline-5-carboxylate. L-Proline + NADP+ <=> (S)-1-Pyrroline-5-carboxylate + NADPH + H+ (R01251, EC 1.5.1.2). Catalysed by pyrroline-5-carboxylate reductase: proC.
L-Proline <=> (S)-1-Pyrroline-5-carboxylate. L-Proline + Quinone <=> (S)-1-Pyrroline-5-carboxylate + Hydroquinone (R01253, EC 1.5.5.2). Catalysed by RHH-type transcriptional regulator, proline utilization regulon repressor / proline dehydrogenase / delta 1-pyrroline-5-carboxylate dehydrogenase: putA (LAC65_09065).
ATP + Glycerol <=> ADP + sn-Glycerol 3-phosphate (R00847, EC 2.7.1.30). Catalysed by glycerol kinase: glpK (LAC65_15460).
ATP + Glycerone <=> ADP + Glycerone phosphate (R01011, EC 2.7.1.29). Catalysed by glycerone kinase: LAC65_01340.
Phosphatidate <=> CDP-diacylglycerol. CDP-diacylglycerol + H2O <=> CMP + Phosphatidate (R01797, EC 3.6.1.26). Catalysed by CDP-diacylglycerol pyrophosphatase: LAC65_15490.
CDP-diacylglycerol <=> Phosphatidylserine. CDP-diacylglycerol + L-Serine <=> CMP + Phosphatidylserine (R01800, EC 2.7.8.8). Catalysed by CDP-diacylglycerol---serine O-phosphatidyltransferase: pssA (LAC65_12290).
Phosphatidylserine <=> Phosphatidylethanolamine. Phosphatidylserine <=> Phosphatidylethanolamine + CO2 (R02055, EC 4.1.1.65). Catalysed by phosphatidylserine decarboxylase: asd (LAC65_14205).
Phosphatidate <=> CDP-diacylglycerol. CTP + Phosphatidate <=> Diphosphate + CDP-diacylglycerol (R01799, EC 2.7.7.41). Catalysed by phosphatidate cytidylyltransferase: cdsA (LAC65_02920).
Phosphatidate <=> 1-Acyl-sn-glycerol 3-phosphate. Phosphatidate + CoA <=> 1-Acyl-sn-glycerol 3-phosphate + Acyl-CoA (R02241, EC 2.3.1.51). Catalysed by 1-acyl-sn-glycerol-3-phosphate acyltransferase: LAC65_13485.
1,2-Diacyl-sn-glycerol <=> Phosphatidate. ATP + 1,2-Diacyl-sn-glycerol <=> ADP + Phosphatidate (R02240, EC 2.7.1.107). Catalysed by diacylglycerol kinase (ATP): LAC65_01130.
Phosphatidylcholine <=> (9Z,12Z,15Z)-Octadecatrienoic acid. Phosphatidylcholine + H2O <=> 1-Acyl-sn-glycero-3-phosphocholine + (9Z,12Z,15Z)-Octadecatrienoic acid (R07859, EC 3.1.1.4). Catalysed by phospholipase A1/A2: pldA (LAC65_00530).
Phosphatidylcholine <=> (9Z,12Z,15Z)-Octadecatrienoic acid. Phosphatidylcholine + H2O <=> 2-Acyl-sn-glycero-3-phosphocholine + (9Z,12Z,15Z)-Octadecatrienoic acid (R07860, EC 3.1.1.32). Catalysed by phospholipase A1/A2: pldA.
ADP <=> ATP. ATP + NDP <=> ADP + Nucleoside triphosphate (R00331, EC 2.7.4.6). Catalysed by nucleoside-diphosphate kinase: ndk (LAC65_11900).
L-Glutamate 5-semialdehyde <=> L-Glutamyl 5-phosphate. L-Glutamate 5-semialdehyde + Orthophosphate + NADP+ <=> L-Glutamyl 5-phosphate + NADPH + H+ (R03313, EC 1.2.1.41). Catalysed by glutamate-5-semialdehyde dehydrogenase: proA (LAC65_03305).
